AGORA2 Clostridium sp MSTE9: Glyoxylate and dicarboxylate metabolism
Organism: Clostridium sp MSTE9
8 reactions and 9 genes.

- glyoxylate + H2O + NAD+ -> 2 H+ + NADH + oxalate(2-) in the cytosol. Glyoxylate Oxidase, encoded by HMPREF1141_RS04445. MetaNetX MNXR100304.
- 2-phosphonatoglycolate(3-) + H2O -> glycolate + phosphate in the cytosol. Phosphoglycolate Phosphatase (EC 3.1.3.18), encoded by HMPREF1141_RS07965 or HMPREF1141_RS00120 or HMPREF1141_RS04085 or HMPREF1141_RS08880. MetaNetX MNXR4193.
- H+ + L-tartrate -> CO2 + D-glycerate in the cytosol. (R,R)-tartrate carboxy-lyase (D-glycerate-forming), irreversible, encoded by HMPREF1141_RS08150 and HMPREF1141_RS08150.
- 2-Hydroxy-3-oxopropanoate + H+ + NADPH <-> D-glycerate + NADP+ in the cytosol. tartronate semialdehyde reductase, NADP (EC 1.1.1.60), encoded by HMPREF1141_RS04865. MetaNetX MNXR6034.
- L-tartrate -> H2O + Oxaloacetate in the cytosol. L(+)-tartrate dehydratase (EC 4.2.1.32), encoded by HMPREF1141_RS07970 or HMPREF1141_RS15150. MetaNetX MNXR8544.
- NAD+ + L-tartrate <-> H+ + NADH + Oxaloglycolate in the cytosol. tartrate dehydrogenase (EC 1.1.1.93), encoded by HMPREF1141_RS08150 and HMPREF1141_RS08150. MetaNetX MNXR93883.
- NAD+ + meso-Tartrate <-> H+ + NADH + Oxaloglycolate in the cytosol. meso-Tartaric acid:NAD+ oxidoreductase (EC 1.1.1.93), encoded by HMPREF1141_RS08150 and HMPREF1141_RS08150. MetaNetX MNXR7120.
- 2-Hydroxy-3-oxopropanoate + H+ + NADH -> D-glycerate + NAD+ in the cytosol. tartronate semialdehyde reductase irreversible, encoded by HMPREF1141_RS04865.